One carbon pool by folate in Edwardsiella tarda (strain EIB202)
Subsystem of Path2Models BMID000000140397, a genome-scale metabolic model of Edwardsiella tarda (strain EIB202). It holds 25 reactions and 16 genes.
The model assigns no subsystems; reactions are grouped by the KEGG pathway of their KEGG reaction, so a group may be only a fragment of its pathway. Arrows are two-way because the pipeline did not curate directions.

- (6R)-5,10-methylenetetrahydrofolate + dUMP <-> dTMP + dihydrofolate(2-) in the intracellular. 5,10-Methylenetetrahydrofolate:dUMP C-methyltransferase (EC 2.1.1.45), encoded by ETAE_0703.
- H(+) + NADH(2-) + dihydrofolate(2-) <-> (6S)-5,6,7,8-tetrahydrofolate + NAD(+) in the intracellular. 5,6,7,8-tetrahydrofolate:NAD+ oxidoreductase (EC 1.5.1.3), encoded by ETAE_0597 or ETAE_1753.
- H(+) + NADH(2-) + folate <-> dihydrofolate(2-) + NAD(+) in the intracellular. dihydrofolate:NAD+ oxidoreductase (EC 1.5.1.3), encoded by ETAE_0597.
- H(+) + dihydrofolate(2-) + NADPH <-> NADP(+) + (6S)-5,6,7,8-tetrahydrofolate in the intracellular. 5,6,7,8-tetrahydrofolate:NADP+ oxidoreductase (EC 1.5.1.3), encoded by ETAE_0597 or ETAE_1753.
- H(+) + NADPH + folate <-> dihydrofolate(2-) + NADP(+) in the intracellular. dihydrofolate:NADP+ oxidoreductase (EC 1.5.1.3), encoded by ETAE_0597.
- H(+) + (6R)-5,10-methylenetetrahydrofolate + NADPH <-> 5-methyltetrahydrofolate(2-) + NADP(+) in the intracellular. 5-methyltetrahydrofolate:NADP+ oxidoreductase (EC 1.5.1.20, 1.7.99.5), encoded by ETAE_3485.
- L-methionine zwitterion + (6S)-5,6,7,8-tetrahydrofolate <-> homocysteine zwitterion + 5-methyltetrahydrofolate(2-) in the intracellular. 5-Methyltetrahydrofolate:L-homocysteine S-methyltransferase (EC 2.1.1.13, 2.1.1.14), encoded by ETAE_0200 or ETAE_0142.
- H(+) + NADH(2-) + (6R)-5,10-methylenetetrahydrofolate <-> 5-methyltetrahydrofolate(2-) + NAD(+) in the intracellular. 5-methyltetrahydrofolate:NAD+ oxidoreductase (EC 1.5.1.20), encoded by ETAE_3485.
- 2 H(+) + 2 reduced ferredoxin + (6R)-5,10-methylenetetrahydrofolate <-> 2 oxidized ferredoxin + 5-methyltetrahydrofolate(2-) in the intracellular. 5-methyltetrahydrofolate:ferredoxin oxidoreductase (EC 1.5.7.1), encoded by ETAE_3485.
- 2 H(+) + 2 NADH(2-) + folate <-> (6S)-5,6,7,8-tetrahydrofolate + 2 NAD(+) in the intracellular. 5,6,7,8-tetrahydrofolate:NAD+ oxidoreductase (EC 1.5.1.3), encoded by ETAE_0597.
- (6R)-5,10-methylenetetrahydrofolate + NAD(+) <-> NADH(2-) + (6R)-5,10-methenyltetrahydrofolate in the intracellular. 5,10-methylenetetrahydrofolate:NAD+ oxidoreductase (EC 1.5.1.15, 1.5.1.5), encoded by ETAE_2695.
- H2O + N(1)-(5-phospho-D-ribosyl)glycinamide(1-) + (6R)-5,10-methenyltetrahydrofolate <-> 2 H(+) + N(2)-formyl-N(1)-(5-phospho-D-ribosyl)glycinamide(2-) + (6S)-5,6,7,8-tetrahydrofolate in the intracellular. R04326 (EC 2.1.2.2), encoded by ETAE_1085 or ETAE_1838.
- H(+) + N(2)-formyl-N(1)-(5-phospho-D-ribosyl)glycinamide(2-) + (6S)-5,6,7,8-tetrahydrofolate <-> 10-formyltetrahydrofolate(2-) + N(1)-(5-phospho-D-ribosyl)glycinamide(1-) in the intracellular. 10-Formyltetrahydrofolate:5'-phosphoribosylglycinamide formyltransferase (EC 2.1.2.2), encoded by ETAE_1085 or ETAE_1838 or ETAE_0186 or ETAE_1702.
- 10-formyltetrahydrofolate(2-) + 5-amino-1-(5-phospho-D-ribosyl)imidazole-4-carboxamide(2-) <-> 5-formamido-1-(5-phospho-D-ribosyl)imidazole-4-carboxamide(2-) + (6S)-5,6,7,8-tetrahydrofolate in the intracellular. 10-Formyltetrahydrofolate:5'-phosphoribosyl-5-amino-4-imidazolecarboxamide formyltransferase (EC 2.1.2.3), encoded by ETAE_0186 or ETAE_1085 or ETAE_1702 or ETAE_1838.
- (6R)-5,10-methylenetetrahydrofolate + H2O + glycine <-> L-serine + (6S)-5,6,7,8-tetrahydrofolate in the intracellular. 5,10-Methylenetetrahydrofolate:glycine hydroxymethyltransferase (EC 2.1.2.1), encoded by ETAE_2821 or ETAE_2941.
- NH4(+) + dihydrolipoylprotein + (6R)-5,10-methylenetetrahydrofolate <-> (6S)-5,6,7,8-tetrahydrofolate + S(8)-aminomethyldihydrolipoylprotein in the intracellular. S-aminomethyldihydrolipoylprotein:(6S)-tetrahydrofolate aminomethyltransferase (ammonia-forming) (EC 2.1.2.10), encoded by ETAE_2941 or ETAE_2821.
- H2O + 10-formyltetrahydrofolate(2-) <-> H(+) + formate + (6S)-5,6,7,8-tetrahydrofolate in the intracellular. 10-Formyltetrahydrofolate amidohydrolase (EC 3.5.1.10), encoded by ETAE_1499.
- ATP + formate + (6S)-5,6,7,8-tetrahydrofolate <-> 10-formyltetrahydrofolate(2-) + ADP + phosphate in the intracellular. Formate:tetrahydrofolate ligase (ADP-forming) (EC 3.5.4.9, 6.3.4.3), encoded by ETAE_1702 or ETAE_0186 or ETAE_1085 or ETAE_1838.
- H2O + (6R)-5,10-methenyltetrahydrofolate <-> H(+) + 10-formyltetrahydrofolate(2-) in the intracellular. 5,10-Methenyltetrahydrofolate 5-hydrolase (decyclizing) (EC 3.5.4.9, 6.3.4.3), encoded by ETAE_2695.
- (6S)-5,6,7,8-tetrahydrofolate + N-formylmethionyl-tRNA(fMet) <-> 10-formyltetrahydrofolate(2-) + Met-tRNA(Met) in the intracellular. 10-Formyltetrahydrofolate:L-methionyl-tRNA N-formyltransferase (EC 2.1.2.9), encoded by ETAE_3200.
- 2 H(+) + 2 NADPH + folate <-> 2 NADP(+) + (6S)-5,6,7,8-tetrahydrofolate in the intracellular. 5,6,7,8-tetrahydrofolate:NADP+ oxidoreductase (EC 1.5.1.3), encoded by ETAE_0597.
- (6R)-5,10-methylenetetrahydrofolate + NADP(+) <-> (6R)-5,10-methenyltetrahydrofolate + NADPH in the intracellular. 5,10-methylenetetrahydrofolate:NADP+ oxidoreductase (EC 1.5.1.5), encoded by ETAE_2695.
- H(+) + ATP + 5-Formyltetrahydrofolate <-> H(+) + (6R)-5,10-methenyltetrahydrofolate + ADP + phosphate in the intracellular. 5-Formyltetrahydrofolate cyclo-ligase (ADP-forming) (EC 6.3.3.2), encoded by ETAE_2948.
- H2O + (6R)-5,10-methenyltetrahydrofolate <-> H(+) + 5-Formyltetrahydrofolate in the intracellular. S-Aminomethyldihydrolipoylprotein:(6S)-tetrahydrofolate aminomethyltransferase (ammonia-forming) (EC 2.1.2.10), encoded by ETAE_2941.
- D-alanine zwitterion + (6R)-5,10-methylenetetrahydrofolate + H2O <-> 2-methylserine zwitterion + (6S)-5,6,7,8-tetrahydrofolate in the intracellular. 5,10-Methylenetetrahydrofolate:D-alanine 2-hydroxymethyltransferase (EC 2.1.2.7), encoded by ETAE_2821 or ETAE_2941.

Genes: ETAE_1085, ETAE_1838, ETAE_0186, ETAE_1702, ETAE_0703, ETAE_2821, ETAE_2941, ETAE_0200, ETAE_0142, ETAE_1499, ETAE_0597, ETAE_1753, ETAE_3485, ETAE_2695, ETAE_2948, ETAE_3200